One subsystem of blankName (saracardoso/Metabolic_Models), a genome-scale metabolic model of Homo sapiens: 8 reactions and 205 genes.

1. MAR07624, EC 3.2.2.19
   [protein]-omega-N-(ADP-D-ribosyl)-L-arginine + H2O => [protein]-L-arginine + ADP-ribose  (cytosol)
   Genes: ADPRH

2. MAR07622, EC 3.5.3.15
   [protein]-L-arginine + H2O => [protein]-L-citrulline + NH4+  (cytosol)
   Genes: PADI2 or PADI3 or PADI1 or PADI4 or PADI6 Closed in the default model.

3. MAR09735
   [protein]-L-citrulline + H2O => [protein] + citrulline  (cytosol) Closed in the default model.

4. MAR07282
   [protein] + asparagine => [protein]-L-asparagine + H2O  (cytosol)

5. MAR07621
   [protein] + arginine => [protein]-L-arginine + H2O  (cytosol)

6. MAR07626, EC 3.2.2.19
   H2O + N(omega)-(ADP-D-ribosyl)-L-arginine => ADP-ribose + arginine  (cytosol)
   Genes: ADPRH

7. MAR07617, EC 2.7.10.1, 2.7.10.2, 2.7.12.1, 2.7.12.2
   [protein]-L-tyrosine + ATP => [protein]-tyrosine-phosphate + ADP + H+  (cytosol)
   Genes: (ERBB2 and EGFR) or (MAP2K2 and MAP2K1) or (PTK2B and EPHA1 and LCK) or (FLT4 and KDR) or FGR or MATK or DYRK4 or BTK or FYN or CLK1 or INSRR or MUSK or MAP2K3 or EPHA3 or ROS1 or STYK1 or TNK2 or LTK or ERBB3 or MAP2K4 or TIE1 or FGFR2 or FGFR3 or TESK2 or EPHA8 or TXK or MAP2K7 or FGFR1 or EPHA6 or TYRO3 or JAK2 or ABL1 or PTK6 or HCK or BMX or FLT1 or CSK or DYRK1B or TYK2 or JAK3 or MET or EPHB6 or TESK1 or MAP2K6 or FRK or PTK7 or TTK or CLK4 or ITK or PDGFRB or ZAP70 or EPHA4 or TEK or FLT3 or SRMS or DYRK2 or EPHB2 or PDGFRA or EPHA7 or TEC or BLK or MAP2K5 or IGF1R or NTRK3 or LMTK3 or EPHA2 or ABL2 or DYRK3 or EPHA5 or NTRK2 or FER or MERTK or EPHB1 or KIT or DYRK1A or FGFR4 or JAK1 or DDR2 or RYK or MST1R or LMTK2 or SYK or RET or AXL or SPRYD3 or PBK or ROR2 or PTK2 or ALK or INSR or PEAK1 or TNK1 or YES1 or CLK2 or ERBB4 or CLK3 or FES or CSF1R or EPHB3 or EPHA10 or ROR1 or EPHB4 or SRC or NTRK1 or DDR1 or INSL3 or LYN or PRAG1 Closed in the default model.

8. MAR07618, EC 3.1.3.48
   [protein]-tyrosine-phosphate + H2O => [protein]-L-tyrosine + Pi  (cytosol)
   Genes: PTPRN or PTPRU or EYA2 or PTPN3 or PTPN21 or PTPN18 or PTPN23 or CDC14A or DUSP13B or PTPRH or PTPRC or CDC14B or DUSP12 or SSH1 or PTPN4 or MTMR3 or CDKN3 or CDC25B or EYA1 or PTPRS or PTPRZ1 or DUSP3 or PTPMT1 or PTPN5 or DUSP16 or PTPN6 or PTP4A1 or EYA4 or EPM2A or DUSP22 or DNAJC6 or DUSP1 or DUSP4 or PTPRB or PTPN12 or STYXL1 or DUSP9 or PTPRE or PTPRA or DUSP26 or PTPN22 or DUSP5 or DUSP6 or SSH2 or PTPRF or DUSP10 or ACP1 or PTPN7 or DUSP11 or PTPRG or PTPRJ or DUSP15 or PTPRO or PTPN14 or PTPRK or PTPRR or PTPRD or PTPRN2 or DUSP2 or PTPDC1 or EYA3 or CDC25C or DUSP23 or DUSP19 or PTPN13 or CDC25A or DUSP7 or DUSP18 or PTPN9 or FRMPD2 or SSH3 or PTPRM or PTPN2 or PTPN11 or PTP4A2 or PTP4A3 or DUSP8 or DUSP28 or DUSP29 or DUSP21 or PTPRT or PTPN1 or STYXL2 or CHMP4A or TPTE or DUSP14 Closed in the default model.

Genes: ERBB2, EGFR, MAP2K2, MAP2K1, PTK2B, EPHA1, LCK, FLT4, KDR, FGR, MATK, DYRK4, BTK, FYN, CLK1, INSRR, MUSK, MAP2K3, EPHA3, ROS1, STYK1, TNK2, LTK, ERBB3, MAP2K4, TIE1, FGFR2, FGFR3, TESK2, EPHA8, TXK, MAP2K7, FGFR1, EPHA6, TYRO3, JAK2, ABL1, PTK6, HCK, BMX, FLT1, CSK, DYRK1B, TYK2, JAK3, MET, EPHB6, TESK1, MAP2K6, FRK, PTK7, TTK, CLK4, ITK, PDGFRB, ZAP70, EPHA4, TEK, FLT3, SRMS, DYRK2, EPHB2, PDGFRA, EPHA7, TEC, BLK, MAP2K5, IGF1R, NTRK3, LMTK3, EPHA2, ABL2, DYRK3, EPHA5, NTRK2, FER, MERTK, EPHB1, KIT, DYRK1A, FGFR4, JAK1, DDR2, RYK, MST1R, LMTK2, SYK, RET, AXL, SPRYD3, PBK, ROR2, PTK2, ALK, INSR, PEAK1, TNK1, YES1, CLK2, ERBB4, CLK3, FES, CSF1R, EPHB3, EPHA10, ROR1, EPHB4, SRC, NTRK1, DDR1, INSL3, LYN, PRAG1, PTPRN, PTPRU, EYA2, PTPN3, PTPN21, PTPN18, PTPN23, CDC14A, DUSP13B, PTPRH, PTPRC, CDC14B, DUSP12, SSH1, PTPN4, MTMR3, CDKN3, CDC25B, EYA1, PTPRS, PTPRZ1, DUSP3, PTPMT1, PTPN5, DUSP16, PTPN6, PTP4A1, EYA4, EPM2A, DUSP22, DNAJC6, DUSP1, DUSP4, PTPRB, PTPN12, STYXL1, DUSP9, PTPRE, PTPRA, DUSP26, PTPN22, DUSP5, DUSP6, SSH2, PTPRF, DUSP10, ACP1, PTPN7, DUSP11, PTPRG, PTPRJ, DUSP15, PTPRO, PTPN14, PTPRK, PTPRR, PTPRD, PTPRN2, DUSP2, PTPDC1, EYA3, CDC25C, DUSP23, DUSP19, PTPN13, CDC25A, DUSP7, DUSP18, PTPN9, FRMPD2, SSH3, PTPRM, PTPN2, PTPN11, PTP4A2, PTP4A3, DUSP8, DUSP28, DUSP29, DUSP21, PTPRT, PTPN1, STYXL2, CHMP4A, TPTE, DUSP14, PADI2, PADI3, PADI1, PADI4, PADI6, ADPRH

Subsystem: Protein modification